# Biosynthesis of cofactors - Xanthomonas sp. SI (part 1 of 2)
KEGG pathway xai01240
Organism: Xanthomonas sp. SI (Prokaryotes > Bacteria > other Gammaproteobacteria > Xanthomonas)
Derived from the reference map by orthology, which does not show that the pathway is active here.
Only part of this genome's gene assignments is listed here.
Class: Pathway map

Heme biosynthesis, plants and bacteria, glutamate => heme (module M00121, complete in this genome):
1. L-Glutamate => L-Glutamyl-tRNA(Glu). tRNA(Glu) + L-Glutamate + ATP <=> L-Glutamyl-tRNA(Glu) + Diphosphate + AMP (R05578, EC 6.1.1.17). Catalysed by glutamyl-tRNA synthetase: HEP75_01469.
2. L-Glutamyl-tRNA(Glu) => (S)-4-Amino-5-oxopentanoate. L-Glutamyl-tRNA(Glu) + NADPH + H+ <=> (S)-4-Amino-5-oxopentanoate + tRNA(Glu) + NADP+ (R04109, EC 1.2.1.70). Catalysed by glutamyl-tRNA reductase: HEP75_03306.
3. (S)-4-Amino-5-oxopentanoate => 5-Aminolevulinate. 5-Aminolevulinate <=> (S)-4-Amino-5-oxopentanoate (R02272, EC 5.4.3.8). Catalysed by glutamate-1-semialdehyde 2,1-aminomutase: HEP75_00894.
4. 5-Aminolevulinate => Porphobilinogen. 2 5-Aminolevulinate <=> Porphobilinogen + 2 H2O (R00036, EC 4.2.1.24). Catalysed by porphobilinogen synthase: HEP75_00370.
5. Porphobilinogen => Hydroxymethylbilane. 4 Porphobilinogen + H2O <=> Hydroxymethylbilane + 4 Ammonia (R00084, EC 2.5.1.61). Catalysed by hydroxymethylbilane synthase: HEP75_00715.
6. Hydroxymethylbilane => Uroporphyrinogen III. Hydroxymethylbilane <=> Uroporphyrinogen III + H2O (R03165, EC 4.2.1.75). Catalysed by uroporphyrinogen-III synthase: HEP75_00255.
7. Uroporphyrinogen III => Coproporphyrinogen III. Uroporphyrinogen III <=> Coproporphyrinogen III + 4 CO2 (R03197, EC 4.1.1.37). Catalysed by uroporphyrinogen decarboxylase: HEP75_01280.
8. Coproporphyrinogen III => Protoporphyrinogen IX. Coproporphyrinogen III + Oxygen <=> Protoporphyrinogen IX + 2 CO2 + 2 H2O (R03220, EC 1.3.3.3). Catalysed by coproporphyrinogen III oxidase: HEP75_04167. Alternatively: Coproporphyrinogen III + 2 S-Adenosyl-L-methionine <=> Protoporphyrinogen IX + 2 CO2 + 2 L-Methionine + 2 5'-Deoxyadenosine (R06895, EC 1.3.98.3). Catalysed by oxygen-independent coproporphyrinogen III oxidase: HEP75_02027.
9. Protoporphyrinogen IX => Protoporphyrin. Protoporphyrinogen IX + 3 Acceptor <=> Protoporphyrin + 3 Reduced acceptor (R12605, EC 1.3.99.-). Catalysed by protoporphyrinogen IX oxidase: HEP75_01538.
10. Protoporphyrin => Heme. Protoporphyrin + Fe2+ <=> Heme + 2 H+ (R00310, EC 4.98.1.1). Catalysed by protoporphyrin/coproporphyrin ferrochelatase: HEP75_04321.

Riboflavin biosynthesis, plants and bacteria, GTP => riboflavin/FMN/FAD (module M00125, complete in this genome):
1. GTP => 2,5-Diamino-6-(5-phospho-D-ribosylamino)pyrimidin-4(3H)-one. GTP + 4 H2O <=> Formate + 2,5-Diamino-6-(5-phospho-D-ribosylamino)pyrimidin-4(3H)-one + 2 Orthophosphate (R00425, EC 3.5.4.25). Catalysed by GTP cyclohydrolase II: HEP75_00592; 3,4-dihydroxy 2-butanone 4-phosphate synthase / GTP cyclohydrolase II: HEP75_03510.
2. 2,5-Diamino-6-(5-phospho-D-ribosylamino)pyrimidin-4(3H)-one => 5-Amino-6-(5'-phosphoribosylamino)uracil. 2,5-Diamino-6-(5-phospho-D-ribosylamino)pyrimidin-4(3H)-one + H2O <=> 5-Amino-6-(5'-phosphoribosylamino)uracil + Ammonia (R03459, EC 3.5.4.26). Catalysed by diaminohydroxyphosphoribosylaminopyrimidine deaminase / 5-amino-6-(5-phosphoribosylamino)uracil reductase: HEP75_03512.
3. 5-Amino-6-(5'-phosphoribosylamino)uracil => 5-Amino-6-(5'-phospho-D-ribitylamino)uracil. 5-Amino-6-(5'-phospho-D-ribitylamino)uracil + NADP+ <=> 5-Amino-6-(5'-phosphoribosylamino)uracil + NADPH + H+ (R03458, EC 1.1.1.193). Catalysed by diaminohydroxyphosphoribosylaminopyrimidine deaminase / 5-amino-6-(5-phosphoribosylamino)uracil reductase: HEP75_03512.
4. 5-Amino-6-(5'-phospho-D-ribitylamino)uracil => 5-Amino-6-(1-D-ribitylamino)uracil. 5-Amino-6-(5'-phospho-D-ribitylamino)uracil + H2O <=> 5-Amino-6-(1-D-ribitylamino)uracil + Orthophosphate (R07280, EC 3.1.3.104). Catalysed by FMN hydrolase / 5-amino-6-(5-phospho-D-ribitylamino)uracil phosphatase: HEP75_04018.
5. New starting compound: D-Ribulose 5-phosphate => L-3,4-Dihydroxybutan-2-one 4-phosphate. D-Ribulose 5-phosphate <=> L-3,4-Dihydroxybutan-2-one 4-phosphate + Formate (R07281, EC 4.1.99.12). Catalysed by 3,4-dihydroxy 2-butanone 4-phosphate synthase / GTP cyclohydrolase II: HEP75_03510.
6. 5-Amino-6-(1-D-ribitylamino)uracil + L-3,4-Dihydroxybutan-2-one 4-phosphate => 6,7-Dimethyl-8-(D-ribityl)lumazine. 5-Amino-6-(1-D-ribitylamino)uracil + L-3,4-Dihydroxybutan-2-one 4-phosphate <=> 6,7-Dimethyl-8-(D-ribityl)lumazine + 2 H2O + Orthophosphate (R04457, EC 2.5.1.78). Catalysed by 6,7-dimethyl-8-ribityllumazine synthase: HEP75_03509.
7. 6,7-Dimethyl-8-(D-ribityl)lumazine => Riboflavin. 2 6,7-Dimethyl-8-(D-ribityl)lumazine <=> Riboflavin + 5-Amino-6-(1-D-ribitylamino)uracil (R00066, EC 2.5.1.9). Catalysed by riboflavin synthase: HEP75_03511.
8. Riboflavin => FMN. ATP + Riboflavin <=> ADP + FMN (R00549, EC 2.7.1.26). Catalysed by riboflavin kinase / FMN adenylyltransferase: HEP75_02973.
9. FMN => FAD. ATP + FMN <=> Diphosphate + FAD (R00161, EC 2.7.7.2). Catalysed by riboflavin kinase / FMN adenylyltransferase: HEP75_02973.

Siroheme biosynthesis, glutamyl-tRNA => siroheme (module M00846, complete in this genome):
1. L-Glutamyl-tRNA(Glu) => (S)-4-Amino-5-oxopentanoate. Reaction R04109 (HEP75_03306), as in step 2 of module M00121.
2. (S)-4-Amino-5-oxopentanoate => 5-Aminolevulinate. Reaction R02272 (HEP75_00894), as in step 3 of module M00121.
3. 5-Aminolevulinate => Porphobilinogen. Reaction R00036 (HEP75_00370), as in step 4 of module M00121.
4. Porphobilinogen => Hydroxymethylbilane. Reaction R00084 (HEP75_00715), as in step 5 of module M00121.
5. Hydroxymethylbilane => Uroporphyrinogen III. Reaction R03165 (HEP75_00255), as in step 6 of module M00121.
6. Uroporphyrinogen III => Precorrin 2. 2 S-Adenosyl-L-methionine + Uroporphyrinogen III <=> 2 S-Adenosyl-L-homocysteine + Precorrin 2 (R03194, EC 2.1.1.107). Catalysed by uroporphyrin-III C-methyltransferase / precorrin-2 dehydrogenase / sirohydrochlorin ferrochelatase: HEP75_01011; uroporphyrin-III C-methyltransferase: HEP75_00699; uroporphyrin-III C-methyltransferase: HEP75_00254.
7. Precorrin 2 => Sirohydrochlorin. Precorrin 2 + NAD+ <=> Sirohydrochlorin + NADH + H+ (R03947, EC 1.3.1.76). Catalysed by uroporphyrin-III C-methyltransferase / precorrin-2 dehydrogenase / sirohydrochlorin ferrochelatase: HEP75_01011; precorrin-2 dehydrogenase: HEP75_00691.
8. Sirohydrochlorin => Siroheme. Siroheme + 2 H+ <=> Fe2+ + Sirohydrochlorin (R02864, EC 4.99.1.4). Catalysed by uroporphyrin-III C-methyltransferase / precorrin-2 dehydrogenase / sirohydrochlorin ferrochelatase: HEP75_01011.

Tetrahydrofolate biosynthesis, GTP => THF (module M00126, complete in this genome):
1. GTP => Formamidopyrimidine nucleoside triphosphate. GTP + H2O <=> Formamidopyrimidine nucleoside triphosphate (R00428, EC 3.5.4.16). Catalysed by GTP cyclohydrolase IA: HEP75_00169.
2. Formamidopyrimidine nucleoside triphosphate => 2,5-Diaminopyrimidine nucleoside triphosphate. Formamidopyrimidine nucleoside triphosphate + H2O <=> 2,5-Diaminopyrimidine nucleoside triphosphate + Formate (R05046, EC 3.5.4.16). Catalysed by GTP cyclohydrolase IA: HEP75_00169.
3. 2,5-Diaminopyrimidine nucleoside triphosphate <=> 2,5-Diamino-6-(5'-triphosphoryl-3',4'-trihydroxy-2'-oxopentyl)-amino-4-oxopyrimidine (R05048, EC 3.5.4.16). Catalysed by GTP cyclohydrolase IA: HEP75_00169.
4. 2,5-Diamino-6-(5'-triphosphoryl-3',4'-trihydroxy-2'-oxopentyl)-amino-4-oxopyrimidine => 7,8-Dihydroneopterin 3'-triphosphate. 7,8-Dihydroneopterin 3'-triphosphate + H2O <=> 2,5-Diamino-6-(5'-triphosphoryl-3',4'-trihydroxy-2'-oxopentyl)-amino-4-oxopyrimidine (R04639, EC 3.5.4.16). Catalysed by GTP cyclohydrolase IA: HEP75_00169.
5. 7,8-Dihydroneopterin 3'-triphosphate => Dihydroneopterin phosphate. Reaction R04638.
6. Dihydroneopterin phosphate => 7,8-Dihydroneopterin. Reaction R04621.
* Alternative to steps 5-6: 7,8-Dihydroneopterin 3'-triphosphate => 7,8-Dihydroneopterin. 7,8-Dihydroneopterin 3'-triphosphate + 3 H2O <=> 7,8-Dihydroneopterin + 3 Orthophosphate (R04620, EC 3.1.3.1). Catalysed by alkaline phosphatase: HEP75_02753; alkaline phosphatase D: HEP75_02900.
7. 7,8-Dihydroneopterin => 6-(Hydroxymethyl)-7,8-dihydropterin. 7,8-Dihydroneopterin <=> Glycolaldehyde + 6-(Hydroxymethyl)-7,8-dihydropterin (R03504, EC 4.1.2.25). Catalysed by 7,8-dihydroneopterin aldolase/epimerase/oxygenase: HEP75_00513.
8. 6-(Hydroxymethyl)-7,8-dihydropterin => 6-Hydroxymethyl-7,8-dihydropterin diphosphate. ATP + 6-(Hydroxymethyl)-7,8-dihydropterin <=> AMP + 6-Hydroxymethyl-7,8-dihydropterin diphosphate (R03503, EC 2.7.6.3). Catalysed by 2-amino-4-hydroxy-6-hydroxymethyldihydropteridine diphosphokinase: HEP75_02171, HEP75_03418.
9. From the product of step 7: 6-(Hydroxymethyl)-7,8-dihydropterin => Dihydropteroate. 6-(Hydroxymethyl)-7,8-dihydropterin + 4-Aminobenzoate <=> Dihydropteroate + H2O (R03066, EC 2.5.1.15). Catalysed by dihydropteroate synthase: HEP75_02086.
10. From the product of step 8: 6-Hydroxymethyl-7,8-dihydropterin diphosphate => Dihydropteroate. 6-Hydroxymethyl-7,8-dihydropterin diphosphate + 4-Aminobenzoate <=> Diphosphate + Dihydropteroate (R03067, EC 2.5.1.15). Catalysed by dihydropteroate synthase: HEP75_02086.
11. Dihydropteroate => Dihydrofolate. ATP + Dihydropteroate + L-Glutamate <=> ADP + Orthophosphate + Dihydrofolate (R02237, EC 6.3.2.12, 6.3.2.17). Catalysed by dihydrofolate synthase / folylpolyglutamate synthase: HEP75_03211.
12. Dihydrofolate <=> Tetrahydrofolate. Tetrahydrofolate + NAD+ <=> Dihydrofolate + NADH + H+ (R00936, EC 1.5.1.3). Catalysed by dihydrofolate reductase: HEP75_03380. Alternatively: Tetrahydrofolate + NADP+ <=> Dihydrofolate + NADPH + H+ (R00939, EC 1.5.1.3). Catalysed by dihydrofolate reductase: HEP75_03380.

Pyrimidine ribonucleotide biosynthesis, UMP => UDP/UTP,CDP/CTP (module M00052, complete in this genome):
1. UMP <=> UDP. ATP + UMP <=> ADP + UDP (R00158, EC 2.7.4.22). Catalysed by uridylate kinase: pyrH (HEP75_01553).
2. UDP <=> UTP. ATP + UDP <=> ADP + UTP (R00156, EC 2.7.4.6). Catalysed by nucleoside-diphosphate kinase: ndk (HEP75_02502).
3. UTP => CTP. ATP + UTP + Ammonia <=> ADP + Orthophosphate + CTP (R00571, EC 6.3.4.2). Catalysed by CTP synthase: pyrG (HEP75_02069). Alternatively: ATP + UTP + L-Glutamine + H2O <=> ADP + Orthophosphate + CTP + L-Glutamate (R00573, EC 6.3.4.2). Catalysed by CTP synthase: pyrG.
4. CTP <=> CDP. ATP + CDP <=> ADP + CTP (R00570, EC 2.7.4.6). Catalysed by nucleoside-diphosphate kinase: ndk.

Pantothenate biosynthesis, valine/L-aspartate => pantothenate (module M00119, complete in this genome):
1. L-Valine <=> 3-Methyl-2-oxobutanoic acid. L-Valine + 2-Oxoglutarate <=> 3-Methyl-2-oxobutanoic acid + L-Glutamate (R01214, EC 2.6.1.42). Catalysed by branched-chain amino acid aminotransferase: HEP75_03321.
2. 3-Methyl-2-oxobutanoic acid => 2-Dehydropantoate. 5,10-Methylenetetrahydrofolate + 3-Methyl-2-oxobutanoic acid + H2O <=> Tetrahydrofolate + 2-Dehydropantoate (R01226, EC 2.1.2.11). Catalysed by 3-methyl-2-oxobutanoate hydroxymethyltransferase: HEP75_02172.
3. 2-Dehydropantoate => (R)-Pantoate. (R)-Pantoate + NADP+ <=> 2-Dehydropantoate + NADPH + H+ (R02472, EC 1.1.1.169). Catalysed by 2-dehydropantoate 2-reductase: HEP75_00331.
4. New starting compound: L-Aspartate => beta-Alanine. L-Aspartate <=> beta-Alanine + CO2 (R00489, EC 4.1.1.11). Catalysed by aspartate 1-decarboxylase: HEP75_02174.
5. (R)-Pantoate + beta-Alanine => Pantothenate. ATP + (R)-Pantoate + beta-Alanine <=> AMP + Diphosphate + Pantothenate (R02473, EC 6.3.2.1). Catalysed by pantoate--beta-alanine ligase: HEP75_02173.

Coenzyme A biosynthesis, pantothenate => CoA (module M00120, complete in this genome):
1. Pantothenate => D-4'-Phosphopantothenate. ATP + Pantothenate <=> ADP + D-4'-Phosphopantothenate (R03018, EC 2.7.1.33). Catalysed by type III pantothenate kinase: HEP75_04052.
2. D-4'-Phosphopantothenate => (R)-4'-Phosphopantothenoyl-L-cysteine. CTP + D-4'-Phosphopantothenate + L-Cysteine <=> CMP + Diphosphate + (R)-4'-Phosphopantothenoyl-L-cysteine (R04231, EC 6.3.2.5). Catalysed by phosphopantothenoylcysteine decarboxylase / phosphopantothenate---cysteine ligase: HEP75_00464.
3. (R)-4'-Phosphopantothenoyl-L-cysteine => Pantetheine 4'-phosphate. (R)-4'-Phosphopantothenoyl-L-cysteine <=> Pantetheine 4'-phosphate + CO2 (R03269, EC 4.1.1.36). Catalysed by phosphopantothenoylcysteine decarboxylase / phosphopantothenate---cysteine ligase: HEP75_00464.
4. Pantetheine 4'-phosphate => Dephospho-CoA. ATP + Pantetheine 4'-phosphate <=> Diphosphate + Dephospho-CoA (R03035, EC 2.7.7.3). Catalysed by pantetheine-phosphate adenylyltransferase: HEP75_01881.
5. Dephospho-CoA => CoA. ATP + Dephospho-CoA <=> ADP + CoA (R00130, EC 2.7.1.24). Catalysed by dephospho-CoA kinase: HEP75_01054.

Biotin biosynthesis, pimeloyl-ACP/CoA => biotin (module M00123, complete in this genome):
1. Pimeloyl-[acyl-carrier protein] => 8-Amino-7-oxononanoate. Pimeloyl-[acyl-carrier protein] + L-Alanine <=> 8-Amino-7-oxononanoate + Acyl-carrier protein + CO2 (R10124, EC 2.3.1.47). Catalysed by 8-amino-7-oxononanoate synthase: HEP75_00441.
2. New starting compound: Pimeloyl-CoA => 8-Amino-7-oxononanoate. Pimeloyl-CoA + L-Alanine <=> 8-Amino-7-oxononanoate + CoA + CO2 (R03210, EC 2.3.1.47). Catalysed by 8-amino-7-oxononanoate synthase: HEP75_00441.
3. 8-Amino-7-oxononanoate => 7,8-Diaminononanoate. S-Adenosyl-L-methionine + 8-Amino-7-oxononanoate <=> S-Adenosyl-4-methylthio-2-oxobutanoate + 7,8-Diaminononanoate (R03231, EC 2.6.1.62). Catalysed by adenosylmethionine---8-amino-7-oxononanoate aminotransferase: HEP75_01233.
4. 7,8-Diaminononanoate => Dethiobiotin. ATP + 7,8-Diaminononanoate + CO2 <=> ADP + Orthophosphate + Dethiobiotin (R03182, EC 6.3.3.3). Catalysed by dethiobiotin synthetase: HEP75_03630.
5. Dethiobiotin => Biotin. Dethiobiotin + Sulfur donor + 2 S-Adenosyl-L-methionine + 2 e- + 2 H+ <=> Biotin + 2 L-Methionine + 2 5'-Deoxyadenosine (R01078, EC 2.8.1.6). Catalysed by biotin synthase: HEP75_00442.

Molybdenum cofactor biosynthesis, GTP => molybdenum cofactor (module M00880, complete in this genome):
1. GTP => (8S)-3',8-Cyclo-7,8-dihydroguanosine 5'-triphosphate. GTP + S-Adenosyl-L-methionine + Reduced acceptor <=> (8S)-3',8-Cyclo-7,8-dihydroguanosine 5'-triphosphate + 5'-Deoxyadenosine + L-Methionine + Acceptor (R09394, EC 4.1.99.22). Catalysed by GTP 3',8-cyclase: HEP75_03165.
2. (8S)-3',8-Cyclo-7,8-dihydroguanosine 5'-triphosphate => Precursor Z. (8S)-3',8-Cyclo-7,8-dihydroguanosine 5'-triphosphate + H2O <=> Precursor Z + Diphosphate (R11372, EC 4.6.1.17). Catalysed by cyclic pyranopterin monophosphate synthase: HEP75_03163.
3. Precursor Z => Molybdopterin. Precursor Z + 2 Thiocarboxy-[sulfur-carrier protein] <=> Molybdopterin + 2 Sulfur-carrier protein (R09395, EC 2.8.1.12). Catalysed by molybdopterin synthase catalytic subunit: HEP75_03161.
4. Molybdopterin => Adenylated molybdopterin. ATP + Molybdopterin <=> Diphosphate + Adenylated molybdopterin (R09726, EC 2.7.7.75). Catalysed by molybdopterin adenylyltransferase: HEP75_03310.
5. Adenylated molybdopterin => Molybdoenzyme molybdenum cofactor. Adenylated molybdopterin + Molybdate <=> Molybdoenzyme molybdenum cofactor + AMP + H2O (R09735, EC 2.10.1.1). Catalysed by molybdopterin molybdotransferase: HEP75_02494.

Adenine ribonucleotide biosynthesis, IMP => ADP,ATP (module M00049, complete in this genome):
1. IMP => N6-(1,2-Dicarboxyethyl)-AMP. GTP + IMP + L-Aspartate <=> GDP + Orthophosphate + N6-(1,2-Dicarboxyethyl)-AMP (R01135, EC 6.3.4.4). Catalysed by adenylosuccinate synthase: purA (HEP75_03089).
2. N6-(1,2-Dicarboxyethyl)-AMP => AMP. N6-(1,2-Dicarboxyethyl)-AMP <=> Fumarate + AMP (R01083, EC 4.3.2.2). Catalysed by adenylosuccinate lyase: purB (HEP75_02637).
3. AMP => ADP. ATP + AMP <=> 2 ADP (R00127, EC 2.7.4.3). Catalysed by adenylate kinase: HEP75_00876.
4. ADP => ATP. ATP + NDP <=> ADP + Nucleoside triphosphate (R00331, EC 2.7.4.6). Catalysed by nucleoside-diphosphate kinase: ndk.

Lipoic acid biosynthesis, plants and bacteria, octanoyl-ACP => dihydrolipoyl-E2/H (module M00881, complete in this genome):
1. Octanoyl-[acp] => [Lipoyl-carrier protein E2]-N6-octanoyl-L-lysine. Octanoyl-[acp] + Lipoyl-carrier protein E2 <=> [Lipoyl-carrier protein E2]-N6-octanoyl-L-lysine + Acyl-carrier protein (R12427, EC 2.3.1.181). Catalysed by lipoyl(octanoyl) transferase: HEP75_03441.
2. [Lipoyl-carrier protein E2]-N6-octanoyl-L-lysine => Enzyme N6-(dihydrolipoyl)lysine. [Lipoyl-carrier protein E2]-N6-octanoyl-L-lysine + [Fe-S] cluster scaffold protein carrying a [4Fe-4S]2+ cluster + 2 S-Adenosyl-L-methionine + 2 Reduced [2Fe-2S] ferredoxin + 8 H+ <=> Enzyme N6-(dihydrolipoyl)lysine + [Fe-S] cluster scaffold protein + 2 Hydrogen sulfide + 4 Fe2+ + 2 L-Methionine + 2 5'-Deoxyadenosine + 2 Oxidized [2Fe-2S] ferredoxin (R12423, EC 2.8.1.8). Catalysed by lipoyl synthase: lipA (HEP75_03440).
3. From the substrate of step 1: Octanoyl-[acp] => [Glycine cleavage system H]-N6-octanoyl-L-lysine. Octanoyl-[acp] + Glycine cleavage system H <=> [Glycine cleavage system H]-N6-octanoyl-L-lysine + Acyl-carrier protein (R12428, EC 2.3.1.181). Catalysed by lipoyl(octanoyl) transferase: HEP75_03441.
4. [Glycine cleavage system H]-N6-octanoyl-L-lysine => Dihydrolipoylprotein. [Glycine cleavage system H]-N6-octanoyl-L-lysine + [Fe-S] cluster scaffold protein carrying a [4Fe-4S]2+ cluster + 2 S-Adenosyl-L-methionine + 2 Reduced [2Fe-2S] ferredoxin + 8 H+ <=> Dihydrolipoylprotein + [Fe-S] cluster scaffold protein + 2 Hydrogen sulfide + 4 Fe2+ + 2 L-Methionine + 2 5'-Deoxyadenosine + 2 Oxidized [2Fe-2S] ferredoxin (R12424, EC 2.8.1.8). Catalysed by lipoyl synthase: lipA.

Glutathione biosynthesis, glutamate => glutathione (module M00118, complete in this genome):
1. L-Glutamate => gamma-L-Glutamyl-L-cysteine. ATP + L-Glutamate + L-Cysteine <=> ADP + Orthophosphate + gamma-L-Glutamyl-L-cysteine (R00894, EC 6.3.2.2). Catalysed by glutamate---cysteine ligase: HEP75_00779.
2. gamma-L-Glutamyl-L-cysteine => Glutathione. ATP + gamma-L-Glutamyl-L-cysteine + Glycine <=> ADP + Orthophosphate + Glutathione (R00497, EC 6.3.2.3). Catalysed by glutathione synthase: gshB (HEP75_01181).

Pimeloyl-ACP biosynthesis, BioC-BioH pathway, malonyl-ACP => pimeloyl-ACP (module M00572, partly present):
1. Malonyl-[acyl-carrier protein] => Malonyl-[acp] methyl ester. S-Adenosyl-L-methionine + Malonyl-[acyl-carrier protein] <=> S-Adenosyl-L-homocysteine + Malonyl-[acp] methyl ester (R09543, EC 2.1.1.197). Catalysed by malonyl-CoA O-methyltransferase: HEP75_00436, HEP75_02397.
2. Malonyl-[acp] methyl ester => 3-Ketoglutaryl-[acp] methyl ester. Malonyl-[acp] methyl ester + Malonyl-[acyl-carrier protein] <=> 3-Ketoglutaryl-[acp] methyl ester + CO2 + Acyl-carrier protein (R10115, EC 2.3.1.179, 2.3.1.41). Catalysed by 3-oxoacyl-[acyl-carrier-protein] synthase I: HEP75_03640, HEP75_04143; 3-oxoacyl-[acyl-carrier-protein] synthase II: fabF (HEP75_03141).
3. 3-Ketoglutaryl-[acp] methyl ester => 3-Hydroxyglutaryl-[acp] methyl ester. 3-Ketoglutaryl-[acp] methyl ester + NADPH + H+ <=> 3-Hydroxyglutaryl-[acp] methyl ester + NADP+ (R10116, EC 1.1.1.100). Catalysed by 3-oxoacyl-[acyl-carrier protein] reductase: HEP75_00437, HEP75_03043, fabG (HEP75_03143), HEP75_04147.
4. 3-Hydroxyglutaryl-[acp] methyl ester => Enoylglutaryl-[acp] methyl ester. 3-Hydroxyglutaryl-[acp] methyl ester <=> Enoylglutaryl-[acp] methyl ester + H2O (R10117, EC 4.2.1.59). Catalysed by 3-hydroxyacyl-[acyl-carrier-protein] dehydratase: HEP75_01545.
5. Enoylglutaryl-[acp] methyl ester => Glutaryl-[acp] methyl ester. Reaction R10118.
